One subsystem of AGORA2 Bacillus cereus NVH0597 99, a genome-scale metabolic model of Bacillus cereus NVH0597 99, version 2.01: 10 reactions and 27 genes.

- Acetyl-CoA + L-glutamate → N-acetyl-L-glutamate(2-) + Coenzyme A + proton in the cytosol. N-acetylglutamate synthase (EC 2.3.1.1), encoded by BC059799_RS08475. MetaNetX MNXR30582.
- N(2)-acetyl-L-ornithine + Water ⇌ Acetate + Ornithine in the cytosol. Acetylornithine deacetylase, reversible (EC 3.5.1.14, 3.5.1.16), encoded by (WP_001990491.1 or BC059799_RS14465 or WP_001990603.1 or BC059799_RS15455) or (BC059799_RS15480 or BC059799_RS15485). MetaNetX MNXR30607.
- L-citrulline + Water + 2 proton ⇌ Carbon dioxide + Ammonium + Ornithine in the cytosol. L Citrulline N5 carbamoyldihydrolase, encoded by WP_001989541.1 or WP_000285240.1 or BC059799_RS06830. MetaNetX MNXR93673.
- L-arginine + Glycine ⇌ guanidinoacetic acid + Ornithine in the cytosol. Glycine Amidinotransferase, Cytosolic (EC 2.1.4.1), encoded by WP_000667661.1 or BC059799_RS04765 or WP_000667676.1 or BC059799_RS24175. MetaNetX MNXR100312.
- Carbamoyl phosphate + Ornithine ⇌ L-citrulline + proton + hydrogenphosphate in the cytosol. ornithine carbamoyltransferase (EC 2.1.3.3), encoded by BC059799_RS08460 or WP_001989683.1. MetaNetX MNXR51003.
- proton + Ornithine → Carbon dioxide + Putrescine in the cytosol. Ornithine Decarboxylase (EC 4.1.1.17), encoded by BC059799_RS26240 or WP_000280667.1. Rhea 22967; KEGG R00670; MetaNetX MNXR102209.
- S-Adenosylmethioninamine + Putrescine → 5-Methylthioadenosine + proton + Spermidine in the cytosol. Spermidine Synthase (EC 2.5.1.16), encoded by WP_001990070.1 or WP_000424696.1 or BC059799_RS11780 or BC059799_RS19685. KEGG R01920; MetaNetX MNXR95860.
- 2-acetamido-5-oxopentanoate + Nicotinamide adenine dinucleotide phosphate + hydrogenphosphate ⇌ N-acetyl-L-gamma-glutamyl phosphate(3-) + proton + Nicotinamide adenine dinucleotide phosphate - reduced in the cytosol. N-acetyl-g-glutamyl-phosphate reductase (EC 1.2.1.38), encoded by BC059799_RS08480 or WP_000861258.1. MetaNetX MNXR571.
- L-arginine + Water → Ornithine + Urea in the cytosol. Arginase (EC 3.5.3.1), encoded by WP_000711570.1 or WP_001990410.1 or BC059799_RS20015. Rhea 20572; KEGG R00551; MetaNetX MNXR95945.
- L-Glutamate 5-semialdehyde → 1-Pyrroline-5-carboxylate + Water + proton in the cytosol. L-Glutamate 5-Semialdehyde Dehydratase (Spontaneous), no gene assigned. Rhea 28237; KEGG R03314; MetaNetX MNXR99897.

Genes: BC059799_RS08475, WP_001990491.1, BC059799_RS14465, WP_001990603.1, BC059799_RS15455, BC059799_RS15480, BC059799_RS15485, BC059799_RS08480, WP_000861258.1, WP_000711570.1, WP_001990410.1, BC059799_RS20015, WP_001989541.1, WP_000285240.1, BC059799_RS06830, WP_000667661.1, BC059799_RS04765, WP_000667676.1, BC059799_RS24175, BC059799_RS08460, WP_001989683.1, BC059799_RS26240, WP_000280667.1, WP_001990070.1, WP_000424696.1, BC059799_RS11780, BC059799_RS19685

Subsystem: Urea cycle